# De Novo Triacylglycerol Biosynthesis TG(8:0/i-17:0/18:0) (PW163947)

Organism: Bos taurus
Category: Metabolic
Propagated by homology from PW038572

## Summary
A triglyceride (TG, triacylglycerol, TAG, or triacylglyceride) is an ester derived from glycerol and three fatty acids. Triglycerides are the main constituents of body fat in humans and other animals, as well as vegetable fat. They are also present in the blood to enable the bidirectional transference of adipose fat and blood glucose from the liver, and are a major component of human skin oils. (Wikipedia) De novo biosynthesis of triglycerides is also known as the phosphatidic acid pathway, and it is mainly associated with the liver and adipose tissue. All membrane-localized enzymes are coloured dark green in the image. First, dihydroxyacetone phosphate (or glycerone phosphate) from glycolysis is used by the cytosolic enzyme glycerol-3-phosphate dehydrogenase [NAD(+)] to synthesize sn-glycerol 3-phosphate. Second, the mitochondrial outer membrane enzyme glycerol-3-phosphate acyltransferase esterifies an acyl-group to the sn-1 position of sn-glycerol 3-phosphate to form 1-acyl-sn-glycerol 3-phosphate (lysophosphatidic acid or LPA). The next three steps are localized to the endoplasmic reticulum membrane. The enzyme 1-acyl-sn-glycerol-3-phosphate acyltransferase converts LPA into phosphatidic acid (1,2-diacyl-sn-glycerol 3-phosphate) by esterifying an acyl-group to the sn-2 position of the glycerol backbone. Next, magnesium-dependent phosphatidate phosphatase catalyzes the conversion of phosphatidic acid into diacylglycerol. Last, the enzyme diacylglycerol O-acyltransferase synthesizes triacylglycerol from diacylglycerol and a fatty acyl-CoA.

## Proteins
Glycerol-3-phosphate dehydrogenase [NAD(+)], cytoplasmic (GPD1, Q5EA88)

## Metabolites
Coenzyme A; DG(8:0/i-17:0/0:0); Dihydroxyacetone phosphate; Glycerol 3-phosphate; Hydrogen Ion; Isoheptadecanoyl-CoA; LysoPA(8:0/0:0); NAD; NADH; Octanoyl-CoA; PA(8:0/i-17:0); Phosphate; Stearoyl-CoA; TG(8:0/i-17:0/18:0); Water

## Reactions among these elements
1. Dihydroxyacetone phosphate + NADH => Glycerol 3-phosphate + NAD; enzyme: Glycerol-3-phosphate dehydrogenase [NAD(+)], cytoplasmic (GPD1)
2. Octanoyl-CoA + Glycerol 3-phosphate => Coenzyme A + LysoPA(8:0/0:0); enzyme: Glycerol-3-phosphate acyltransferase (GNPAT)
3. LysoPA(8:0/0:0) + Isoheptadecanoyl-CoA => Coenzyme A + PA(8:0/i-17:0); enzyme: 1-Acyl-sn-glycerol-3-phosphate acyltransferase (AGPAT1)
4. PA(8:0/i-17:0) + Water => DG(8:0/i-17:0/0:0) + Phosphate; enzyme: Phosphatidate phosphatase
5. DG(8:0/i-17:0/0:0) + Stearoyl-CoA => TG(8:0/i-17:0/18:0) + Coenzyme A; enzyme: Diacylglycerol O-acyltransferase